AGORA2 Escherichia coli O104 H4 str 11 02913: Valine, leucine, and isoleucine metabolism
Organism: Escherichia coli O104 H4 str 11 02913
32 reactions and 38 genes.

1. acyl-CoA dehydrogenase (Isobutiryl-CoA), EC 1.3.8.1
   2 isobutyryl-CoA(4-) + O2 → 2 2-Methylprop-2-enoyl-CoA + 2 H2O  (cytosol)
   Genes: BAE57_RS13370
   MetaNetX MNXR428

2. (2S)-alpha-Leucine 2,3-aminomutase
   L-leucine ⇌ (3R)-beta-Leucine  (cytosol)
   Genes: BAE57_RS25370

3. dihydroxy-acid dehydratase (2,3-dihydroxy-3-methylbutanoate), EC 4.2.1.9
   (R)-2,3-Dihydroxy-3-methylbutanoate → 3-methyl-2-oxobutanoate + H2O  (cytosol)
   Genes: 1240774.3.1692.peg
   MetaNetX MNXR68691

4. 3-methyl-2-oxobutanoate synthase, EC 2.3.3.13, 4.1.3.12
   3-Carboxy-3-hydroxy-4-methylpentanoate + CoA + H+ ⇌ 3-methyl-2-oxobutanoate + Acetyl-CoA + H2O  (cytosol)
   Genes: 1240774.3.2521.peg
   MetaNetX MNXR3135

5. Valine Transaminase, EC 2.6.1.42, 2.6.1.6
   2-Oxoglutarate + L-valine ⇌ 3-methyl-2-oxobutanoate + L-glutamate  (cytosol)
   Genes: 1240774.3.1691_18.peg
   KEGG R01214; MetaNetX MNXR96230

6. Valine-pyruvate aminotransferase, reversible, EC 2.6.1.66
   Pyruvate + L-valine ⇌ 3-methyl-2-oxobutanoate + L-alanine  (cytosol)
   Genes: 1240774.3.1420.peg
   MetaNetX MNXR5342

7. Isoleucine Transaminase, EC 2.6.1.42
   2-Oxoglutarate + L-isoleucine ⇌ 3-methyl-2-oxopentanoate + L-glutamate  (cytosol)
   Genes: 1240774.3.1691_18.peg
   Rhea 24804; KEGG R02199; MetaNetX MNXR96228

8. 2-oxoisovalerate dehydrogenase (acylating; 3-methyl-2-oxopentanoate), EC 1.2.1.25
   3-methyl-2-oxopentanoate + CoA + NAD+ → 2-methylbutanoyl-CoA(4-) + CO2 + NADH  (cytosol)
   MetaNetX MNXR79602

9. (S)-2-methylbutanoyl-CoA:oxygen 2,3-oxidoreductase, EC 1.3.8.1
   2 2-methylbutanoyl-CoA(4-) + O2 → 2 2-methylcrotonoyl-CoA(4-) + 2 H2O  (cytosol)
   Genes: BAE57_RS13370
   MetaNetX MNXR79601

10. Leucine Transaminase, EC 2.6.1.42, 2.6.1.6, 2.6.1.67
   2-Oxoglutarate + L-leucine ⇌ 4-methyl-2-oxopentanoate + L-glutamate  (cytosol)
   Genes: 1240774.3.1691_18.peg
   Rhea 18324; KEGG R01090; MetaNetX MNXR96229

11. 2-oxoisovalerate dehydrogenase (acylating; 4-methyl-2-oxopentaoate), EC 1.2.1.25
   4-methyl-2-oxopentanoate + CoA + NAD+ ⇌ CO2 + Isovaleryl-CoA + NADH  (cytosol)
   MetaNetX MNXR3955

12. 3 hydroxyisobutyrate dehydrogenase, EC 1.1.1.31
   3-hydroxy-2-methylpropanoate + NAD+ → 2-methyl-3-oxopropanoate + H+ + NADH  (cytosol)
   Genes: BAE57_RS25735 or BAE57_RS08700
   MetaNetX MNXR2960

13. (2R,3S)-3-methylmalate:NAD+ oxidoreductase
   D-erythro-3-Methylmalate + NAD+ → 2-Oxobutanoate + CO2 + NADH  (cytosol)
   Genes: 1240774.3.2520.peg

14. (S)-2-Aceto-2-hydroxybutanoate pyruvate-lyase (carboxylating), EC 2.2.1.6
   2-Oxobutanoate + Hydroxy ethyl Thiamin diphosphate ⇌ (S)-2-Aceto-2-hydroxybutanoate + Thiamine diphosphate  (cytosol)
   Genes: 1240774.3.1590_7.peg or 1240774.3.1591_6.peg or 1240774.3.1689_6.peg or 1240774.3.1690_7.peg or 1240774.3.2526_6.peg or 1240774.3.2527_7.peg
   MetaNetX MNXR79679

15. (S)-2-Aceto-2-hydroxybutanoate isomerase, EC 1.1.1.86, 5.4.99.3
   (S)-2-Aceto-2-hydroxybutanoate ⇌ (R)-3-Hydroxy-3-methyl-2-oxopentanoate  (cytosol)
   Genes: (WP_001387186.1 or BAE57_RS08320) or (WP_001387186.1 or BAE57_RS08320)
   MetaNetX MNXR76597

16. (R)-2,3-Dihydroxy-3-methylpentanoate:NADP+ oxidoreductase, EC 1.1.1.86
   (R)-2,3-Dihydroxy-3-methylpentanoate + NADP+ ⇌ (R)-3-Hydroxy-3-methyl-2-oxopentanoate + H+ + NADPH  (cytosol)
   Genes: (BAE57_RS08320 or WP_001387186.1) or (BAE57_RS08320 or WP_001387186.1)
   MetaNetX MNXR83171

17. ketol-acid reductoisomerase (2-Acetolactate), EC 1.1.1.86
   (S)-2-Aceto-2-hydroxybutanoate + H+ + NADPH ⇌ (R)-2,3-Dihydroxy-3-methylpentanoate + NADP+  (cytosol)
   Genes: 1240774.3.1695.peg

18. Dihydroxy-acid dehydratase (2,3-dihydroxy-3-methylpentanoate), EC 4.2.1.9
   (R)-2,3-Dihydroxy-3-methylpentanoate → 3-methyl-2-oxopentanoate + H2O  (cytosol)
   Genes: 1240774.3.1692.peg
   MetaNetX MNXR79704

19. pyruvatethiamin diphosphate acetaldehydetransferase, EC 2.2.1.6
   H+ + Pyruvate + Thiamine diphosphate → CO2 + Hydroxy ethyl Thiamin diphosphate  (cytosol)
   Genes: ((BAE57_RS11470 or BAE57_RS12515 or BAE57_RS08295 or WP_001252744.1 or BAE57_RS07760) and (BAE57_RS08290 or BAE57_RS07765 or BAE57_RS12510)) or (BAE57_RS12695 or WP_000003820.1) or (WP_000168480.1 or WP_001387298.1)
   MetaNetX MNXR73600

20. 2-Acetolactate pyruvate-lyase (carboxylating), EC 2.2.1.6
   (S)-2-Acetolactate + Thiamine diphosphate ⇌ Hydroxy ethyl Thiamin diphosphate + Pyruvate  (cytosol)
   Genes: 1240774.3.1590_7.peg or 1240774.3.1591_6.peg or 1240774.3.1689_6.peg or 1240774.3.1690_7.peg or 1240774.3.2526_6.peg or 1240774.3.2527_7.peg
   MetaNetX MNXR70454

21. acetolactate synthase, EC 2.2.1.6
   H+ + 2 Pyruvate → (S)-2-Acetolactate + CO2  (cytosol)
   Genes: WP_001387298.1 or WP_000168480.1
   MetaNetX MNXR68259

22. (S)-2-Acetolactate isomerase, EC 5.4.99.3, 1.1.1.86
   (S)-2-Acetolactate ⇌ 2-Oxo-3-hydroxyisovalerate  (cytosol)
   Genes: 1240774.3.1695.peg
   MetaNetX MNXR74397

23. ketol-acid reductoisomerase (2,3-dihydroxy-3-methylbutanoate), EC 1.1.1.86
   (R)-2,3-Dihydroxy-3-methylbutanoate + NADP+ ⇌ 2-Oxo-3-hydroxyisovalerate + H+ + NADPH  (cytosol)
   Genes: 1240774.3.1695.peg
   MetaNetX MNXR74267

24. ketol-acid reductoisomerase (2,3-dihydroxy-3-methylbutanoate), EC 1.1.1.86
   (R)-2,3-Dihydroxy-3-methylbutanoate + NADP+ ⇌ (S)-2-Acetolactate + H+ + NADPH  (cytosol)
   Genes: 1240774.3.1695.peg
   MetaNetX MNXR69294

25. Lipoamide synthase, EC 1.2.4.1
   S-Acetyldihydrolipoamide + Thiamine diphosphate → Hydroxy ethyl Thiamin diphosphate + lipoamide  (cytosol)
   Genes: BAE57_RS12695 or WP_000003820.1
   MetaNetX MNXR79609

26. 3-isopropylmalate dehydrogenase (EC 1.1.1.85)
   3-Carboxy-2-hydroxy-4-methylpentanoate + NAD+ ⇌ 3-Carboxy-4-methyl-2-oxopentanoate + H+ + NADH  (cytosol)
   Genes: 1240774.3.2520.peg
   MetaNetX MNXR3132

27. 2-Oxo-4-methyl-3-carboxypentanoate decarboxylation, EC 1.1.1.85
   3-Carboxy-4-methyl-2-oxopentanoate + H+ → 4-methyl-2-oxopentanoate + CO2  (cytosol)
   MetaNetX MNXR3962

28. 3-isopropylmalate dehydratase, EC 4.2.1.33
   3-Carboxy-2-hydroxy-4-methylpentanoate ⇌ 2-Isopropylmaleate + H2O  (cytosol)
   Genes: 1240774.3.2518_16.peg or 1240774.3.2519_15.peg
   MetaNetX MNXR3134

29. 2-isopropylmalate hydratase, EC 4.2.1.33
   2-Isopropylmaleate + H2O ⇌ 3-Carboxy-3-hydroxy-4-methylpentanoate  (cytosol)
   Genes: 1240774.3.2518_16.peg or 1240774.3.2519_15.peg
   MetaNetX MNXR3133

30. 2-Methylacetyl-CoA thiolase, EC 2.3.1.16
   2-methylacetoacetyl-CoA(4-) + CoA → Acetyl-CoA + Propanoyl-CoA  (cytosol)
   Genes: BAE57_RS08695 or WP_000438788.1 or WP_000531990.1 or BAE57_RS25740
   MetaNetX MNXR342

31. Methylmalonyl Coenzyme A Decarboxylase, EC 4.1.1.9
   H+ + (S)-methylmalonyl-CoA(5-) → CO2 + Propanoyl-CoA  (cytosol)
   Genes: WP_000122080.1 or BAE57_RS02940
   MetaNetX MNXR74464

32. (2R,3S)-2-methylmalyl-CoA hydro-lyase (2-methylfumaryl-CoA-forming)
   L-erythro-3-Methylmalyl-CoA ⇌ H2O + H+ + Mesaconyl-CoA  (cytosol)
   Genes: BAE57_RS25735 or BAE57_RS08700

Genes: BAE57_RS08320, WP_001387186.1, 1240774.3.2521.peg, 1240774.3.1590_7.peg, 1240774.3.1591_6.peg, 1240774.3.1689_6.peg, 1240774.3.1690_7.peg, 1240774.3.2526_6.peg, 1240774.3.2527_7.peg, WP_001387298.1, WP_000168480.1, BAE57_RS11470, BAE57_RS12515, BAE57_RS08295, WP_001252744.1, BAE57_RS07760, BAE57_RS08290, BAE57_RS07765, BAE57_RS12510, BAE57_RS12695, WP_000003820.1, BAE57_RS13370, 1240774.3.1695.peg, BAE57_RS25370, 1240774.3.1692.peg, BAE57_RS25735, BAE57_RS08700, 1240774.3.1691_18.peg, 1240774.3.2520.peg, 1240774.3.2518_16.peg, 1240774.3.2519_15.peg, BAE57_RS08695, WP_000438788.1, WP_000531990.1, BAE57_RS25740, WP_000122080.1, BAE57_RS02940, 1240774.3.1420.peg